MegaModel for ASV00144 from 3 GCFs (ModelSEED/ProjectNotebooks): Cofactor biosynthesis: Thiamine (B1)
Organism: an organism or community that the file does not name
3 reactions and 3 genes.
The model file names no subsystems; reactions are grouped by the subsystem or pathway that their identifiers have in BiGG, VMH, KEGG or MetaCyc, so a group may be only a fragment of its pathway.

- 5-amino-1-(5-phospho-D-ribosyl)imidazole + S-Adenosyl-L-methionine => carbon monoxide + 4-Amino-2-methyl-5-phosphomethylpyrimidine + 5-Deoxyadenosine + Formate + 2 H+ + L-methionine in the cytosol. 4-amino-2-methyl-5-phosphomethylpyrimidine synthetase, encoded by 768727.3.1561_16.peg.
- Thiocarboxy-[ThiS protein] + 1-deoxy-D-xylulose 5-phosphate + Iminoglycine <=> 2-[(2R,5Z)-2-Carboxy-4-methylthiazol-5(2H)-ylidene]ethyl phosphate + 2 H2O + H+ + [ThiS protein] in the cytosol. Thiazole synthase, encoded by 768727.3.1563.peg.
- 4-Methyl-5-[2-(phosphonooxy)ethyl]-1,3-thiazole-2-carboxylate + 2-Methyl-4-amino-5-hydroxymethylpyrimidine diphosphate + 2 H+ <=> CO2 + Diphosphate + Thiamin monophosphate in the cytosol. Thiamine-phosphate diphosphorylase, encoded by 768727.3.1566_5.peg.